One subsystem of OptFlux repository model iSS884, a genome-scale metabolic model of an organism that the file does not name: 12 reactions and 11 genes.

reaction | equation | compartment | EC | gene rule | PMID
acyl-[acyl-carrier-protein] desaturase | Hexadecanoyl-[acp]_C16H31OSR + Oxygen_O2 + NADPH_C21H30N7O17P3 <-> Hexadecenoyl-[acyl-carrier protein]_C16H29OSR + 2 H2O_H2O + NADP+_C21H29N7O17P3 | cytosol | - | PICST_48736 or PICST_70693 | -
acyl-ACP-hydrolase | Hexadecenoyl-[acyl-carrier protein]_C16H29OSR + H2O_H2O -> Acyl-carrier protein_HSR + (9Z)-Hexadecenoic acid_C16H30O2 | cytosol | - | PICST_80966 or PICST_85125 | -
long-chain fatty-acyl-acp hydrolase | H2O_H2O + (9Z,12Z)-Octadecadienoyl-[acp] <-> Acyl-carrier protein_HSR + (9Z,12Z)-Octadecadienoic acid_C18H32O2 | cytosol | - | - | -
Long chain fatty acyl-CoA synthetase | (9Z,12Z)-Octadecadienoic acid_C18H32O2 + ATP_C10H16N5O13P3 + CoA_C21H36N7O16P3S -> AMP_C10H14N5O7P + Diphosphate_P2H4O7 + (9Z,12Z)-Octadecadienoyl-CoA_C39H66N7O17P3S | cytosol | - | ((((PICST_35069 or PICST_65071) or PICST_55002) or PICST_58181) or PICST_89450) or PICST_78107 | -
long-chain fatty-acyl-acp hydrolase | H2O_H2O + (9Z,12Z,15Z)-Octadecatrienoyl-[acp] -> Acyl-carrier protein_HSR + (9Z,12Z,15Z)-Octadecatrienoic acid_C18H30O2 | cytosol | - | - | -
Long chain fatty acyl-CoA synthetase | (9Z,12Z,15Z)-Octadecatrienoic acid_C18H30O2 + ATP_C10H16N5O13P3 + CoA_C21H36N7O16P3S -> (9Z,12Z,15Z)-Octadecatrienoyl-CoA_C39H64N7O17P3S + AMP_C10H14N5O7P + Diphosphate_P2H4O7 | cytosol | - | ((((PICST_35069 or PICST_65071) or PICST_55002) or PICST_58181) or PICST_89450) or PICST_78107 | -
(9Z)-Octadecenoyl-acp hydrolase | H2O_H2O + (9Z)-Octadecenoyl-[acp] -> Acyl-carrier protein_HSR + (9Z)-Octadecenoic acid_C18H34O2 | cytosol | - | - | -
Long chain fatty acyl-CoA synthetase | (9Z)-Octadecenoic acid_C18H34O2 + ATP_C10H16N5O13P3 + CoA_C21H36N7O16P3S -> AMP_C10H14N5O7P + Diphosphate_P2H4O7 + (9Z)-Octadecenoyl-CoA_C39H68N7O17P3S | cytosol | - | ((((PICST_35069 or PICST_65071) or PICST_55002) or PICST_58181) or PICST_89450) or PICST_78107 | -
Trans-2-enoyl-CoA reductase | NADPH_C21H30N7O17P3 + (2E)-Octadecenoyl-[acp]_C18H33OSR + H+_H -> NADP+_C21H29N7O17P3 + Stearoyl-[acp] | cytosol | - | PICST_39084 | -
steroyl-acp hydrolase | 2 Ferrocytochrome b5 + Stearoyl-[acp] + Oxygen_O2 + 2 H+_H -> 2 Ferricytochrome b5 + 2 H2O_H2O + (9Z)-Octadecenoyl-[acp] | cytosol | - | PICST_48736 or PICST_70693 | -
acyl-[acyl-carrier-protein] desaturase | (9Z)-Octadecenoyl-[acp] + Oxygen_O2 + NADPH_C21H30N7O17P3 -> 2 H2O_H2O + NADP+_C21H29N7O17P3 + (9Z,12Z)-Octadecadienoyl-[acp] | cytosol | - | PICST_48736 or PICST_70693 | -
acyl-[acyl-carrier-protein] desaturase | Oxygen_O2 + NADPH_C21H30N7O17P3 + (9Z,12Z)-Octadecadienoyl-[acp] -> 2 H2O_H2O + NADP+_C21H29N7O17P3 + (9Z,12Z,15Z)-Octadecatrienoyl-[acp] | cytosol | - | PICST_48736 or PICST_70693 | -

Genes: PICST_48736, PICST_70693, PICST_35069, PICST_65071, PICST_55002, PICST_58181, PICST_89450, PICST_78107, PICST_39084, PICST_80966, PICST_85125

Subsystem: Biosynthesis of unsaturated fatty acids